Pseudomonas_aeruginosa_F34365_SEED_model (liaochen1988/Source_code_for_Pseudomonas_Metabolomics_Paper): Fatty acid biosynthesis
Organism: Pseudomonas aeruginosa
23 reactions and 16 genes.
The model file names no subsystems; reactions are grouped by the subsystem or pathway that their identifiers have in BiGG, VMH, KEGG or MetaCyc, so a group may be only a fragment of its pathway.

1. Dodecanoyl acyl carrier protein malonyl CoA C acyltransferasedecarboxylating oxoacyl and enoyl reducing (rxn05324_c0), EC 1.3.1.9, 2.3.1.86
   NADH + 2 H+ + (2E)-Dodecenoyl-[acp] -> NAD + Dodecanoyl-ACP  (cytosol_0)
   Genes: fig|287.6616.peg.3411

2. dodecanoyl acyl carrier protein malonyl acyl carrier protein C acyltransferase decarboxylating (rxn05345_c0), EC 2.3.1.179, 2.3.1.180, 2.3.1.41
   Dodecanoyl-ACP + Malonyl-acyl-carrierprotein- -> CO2 + 3-oxotetradecanoyl-acp + ACP  (cytosol_0)
   Genes: (fig|287.6616.peg.1722 and (fig|287.6616.peg.2104 or fig|287.6616.peg.3919)) or fig|287.6616.peg.3625

3. Acyl carrier protein acetyltransferase (rxn05458_c0)
   CoA + H+ + hexadecanoyl-acp <-> Palmitoyl-CoA + ACP  (cytosol_0)
   Genes: fig|287.6616.peg.2100 or fig|287.6616.peg.223

4. Malonyl CoA acyl carrier protein S malonyltransferase (rxn05465_c0), EC 2.3.1.39, 2.3.1.85, 2.3.1.86
   H+ + Malonyl-CoA + ACP <-> CoA + Malonyl-acyl-carrierprotein-  (cytosol_0)
   Genes: fig|287.6616.peg.223 or fig|287.6616.peg.2100

5. butyryl acyl carrier protein malonyl acyl carrier protein C acyltransferase decarboxylating (rxn05346_c0), EC 2.3.1.179, 2.3.1.180, 2.3.1.41
   Butyryl-ACP + Malonyl-acyl-carrierprotein- -> CO2 + 3-Oxohexanoyl-[acp] + ACP  (cytosol_0)
   Genes: ((fig|287.6616.peg.3919 or fig|287.6616.peg.2104) and fig|287.6616.peg.1722) or fig|287.6616.peg.3625

6. fatty-acyl-ACP hydrolase (rxn08438_c0), EC 3.1.2.-, 3.1.2.14
   H2O + Octanoyl-ACP <-> H+ + octanoate + ACP  (cytosol_0)
   Genes: fig|287.6616.peg.1411

7. acetyl-CoA:[acyl-carrier-protein] S-acetyltransferase (rxn05349_c0), EC 2.3.1.179, 2.3.1.180, 2.3.1.38
   Acetyl-CoA + ACP <-> CoA + Acetyl-ACP  (cytosol_0)
   Genes: fig|287.6616.peg.1722 and (fig|287.6616.peg.3919 or fig|287.6616.peg.2104)

8. Acyl acyl carrier protein malonyl acyl carrier protein C acyltransferase decarboxylating (rxn05347_c0), EC 2.3.1.179, 2.3.1.180, 2.3.1.41
   Malonyl-acyl-carrierprotein- + Acetyl-ACP -> CO2 + Acetoacetyl-ACP + ACP  (cytosol_0)
   Genes: ((fig|287.6616.peg.2104 or fig|287.6616.peg.3919) and fig|287.6616.peg.1722) or fig|287.6616.peg.3625

9. fatty-acyl-ACP hydrolase (rxn08433_c0), EC 3.1.2.-, 3.1.2.14
   H2O + Decanoyl-ACP <-> H+ + Decanoate + ACP  (cytosol_0)
   Genes: fig|287.6616.peg.1411

10. hexanoyl acyl carrier protein malonyl acyl carrier protein C acyltransferase decarboxylating (rxn05350_c0), EC 2.3.1.179, 2.3.1.180, 2.3.1.41
   H+ + Hexanoyl-ACP + Malonyl-acyl-carrierprotein- -> CO2 + 3-oxooctanoyl-acp + ACP  (cytosol_0)
   Genes: ((fig|287.6616.peg.3919 or fig|287.6616.peg.2104) and fig|287.6616.peg.1722) or fig|287.6616.peg.3625

11. Decanoyl acyl carrier protein malonyl acyl carrier protein C acyltransferase decarboxylating (rxn05348_c0), EC 2.3.1.179, 2.3.1.180, 2.3.1.41
   Decanoyl-ACP + Malonyl-acyl-carrierprotein- -> CO2 + 3-oxododecanoyl-acp + ACP  (cytosol_0)
   Genes: ((fig|287.6616.peg.2104 or fig|287.6616.peg.3919) and fig|287.6616.peg.1722) or fig|287.6616.peg.3625

12. Tetradecanoyl acyl carrier protein malonyl acyl carrier protein C acyltransferase decarboxylating (rxn05344_c0), EC 2.3.1.179, 2.3.1.180, 2.3.1.41
   Myristoyl-ACP + Malonyl-acyl-carrierprotein- -> CO2 + 3-oxohexadecanoyl-acp + ACP  (cytosol_0)
   Genes: ((fig|287.6616.peg.3919 or fig|287.6616.peg.2104) and fig|287.6616.peg.1722) or fig|287.6616.peg.3625

13. Octanoyl acyl carrier protein malonyl acyl carrier protein C acyltransferase decarboxylating (rxn05343_c0), EC 2.3.1.179, 2.3.1.180, 2.3.1.41
   Octanoyl-ACP + Malonyl-acyl-carrierprotein- -> CO2 + 3-oxodecanoyl-acp + ACP  (cytosol_0)
   Genes: ((fig|287.6616.peg.2104 or fig|287.6616.peg.3919) and fig|287.6616.peg.1722) or fig|287.6616.peg.3625

14. Decanoyl acyl carrier protein malonyl CoA C acyltransferasedecarboxylating oxoacyl and enoyl reducing (rxn05327_c0), EC 1.3.1.9, 2.3.1.86
   NADH + 2 H+ + (2E)-Decenoyl-[acp] -> NAD + Decanoyl-ACP  (cytosol_0)
   Genes: fig|287.6616.peg.3411

15. Butyryl acyl carrier protein malonyl CoA C acyltransferasedecarboxylating oxoacyl and enoyl reducing (rxn05322_c0), EC 1.3.1.9, 2.3.1.86
   NADH + 2 H+ + But-2-enoyl-[acyl-carrier protein] -> NAD + Butyryl-ACP  (cytosol_0)
   Genes: fig|287.6616.peg.3411

16. rxn07579 (rxn07579_c0), EC 1.3.1.-, 1.3.1.9
   NADH + H+ + (2E)-Octadecenoyl-[acp] <-> NAD + Stearoyl-[acyl-carrier protein]  (cytosol_0)
   Genes: fig|287.6616.peg.3411

17. Octanoyl acyl carrier protein malonyl CoA C acyltransferasedecarboxylating oxoacyl and enoyl reducing (rxn05325_c0), EC 1.3.1.9, 2.3.1.86
   NADH + H+ + (2E)-Octenoyl-[acp] -> NAD + Octanoyl-ACP  (cytosol_0)
   Genes: fig|287.6616.peg.3411

18. Palmitate:CoA ligase (AMP-forming) (rxn00947_c0), EC 6.2.1.3
   ATP + CoA + Palmitate -> PPi + AMP + H+ + Palmitoyl-CoA  (cytosol_0)
   Genes: (fig|287.6616.peg.1110 or fig|287.6616.peg.1759 or fig|287.6616.peg.3617 or fig|287.6616.peg.1760) or fig|287.6616.peg.2593

19. Acetyl-CoA:carbon-dioxide ligase (ADP-forming) (rxn00533_c0), EC 6.4.1.2
   ATP + Acetyl-CoA + H2CO3 <-> ADP + Phosphate + H+ + Malonyl-CoA  (cytosol_0)
   Genes: (fig|287.6616.peg.3027 or fig|287.6616.peg.523) or fig|287.6616.peg.522

20. Hexadecanoyl acyl carrier protein malonyl CoA C acyltransferasedecarboxylating oxoacyl and enoyl reducing (rxn05328_c0), EC 1.3.1.9, 2.3.1.86
   NADH + H+ + (2E)-Hexadecenoyl-[acp] -> NAD + hexadecanoyl-acp  (cytosol_0)
   Genes: fig|287.6616.peg.3411

21. Tetradecanoyl acyl carrier protein malonyl CoA C acyltransferasedecarboxylating oxoacyl and enoyl reducing (rxn05323_c0), EC 1.3.1.9, 2.3.1.86
   NAD + Myristoyl-ACP <-> NADH + 2 H+ + (2E)-Tetradecenoyl-[acp]  (cytosol_0)
   Genes: fig|287.6616.peg.3411

22. (3R)-3-Hydroxypalmitoyl-[acyl-carrier-protein] hydro-lyase (rxn05335_c0), EC 2.3.1.85, 2.3.1.86, 4.2.1.59
   H2O + (2E)-Tetradecenoyl-[acp] -> HMA  (cytosol_0)
   Genes: unknown gene

23. Hexanoyl acyl carrier protein malonyl CoA C acyltransferasedecarboxylating oxoacyl and enoyl reducing (rxn05326_c0), EC 1.3.1.9, 2.3.1.86
   NADH + H+ + (2E)-Hexenoyl-[acp] -> NAD + Hexanoyl-ACP  (cytosol_0)
   Genes: fig|287.6616.peg.3411

Genes: fig|287.6616.peg.3919, fig|287.6616.peg.2104, fig|287.6616.peg.1722, fig|287.6616.peg.3625, fig|287.6616.peg.3411, fig|287.6616.peg.2100, fig|287.6616.peg.223, fig|287.6616.peg.1411, fig|287.6616.peg.1110, fig|287.6616.peg.1759, fig|287.6616.peg.3617, fig|287.6616.peg.1760, fig|287.6616.peg.2593, fig|287.6616.peg.3027, fig|287.6616.peg.523, fig|287.6616.peg.522